Core_model_1_0_0_alpha (Subasree514/Flux_Simulations): L-valine degradation I
Organism: an organism or community that the file does not name
8 reactions.

reaction | equation | compartment | EC | gene rule | PMID
BRANCHED-CHAINAMINOTRANSFERVAL-RXN:Branched-chain amino acid aminotransferase | L-Valine + 2-KETOGLUTARATE <=> 2-KETO-ISOVALERATE + L-Glutamate | mitochondrion | 2.6.1.42 | - | -
1.2.1.25-RXN | CO-A + NAD + 2-KETO-ISOVALERATE => ISOBUTYRYL-COA + CARBON-DIOXIDE + NADH | mitochondrion | - | - | -
MEPROPCOA-FAD-RXN:2-methylacyl-CoA dehydrogenase | ISOBUTYRYL-COA [mitochondrion] + UBIQUINONE [mitochondrion innermembrane interacting with cristal space] => UBIQUINOL [mitochondrion innermembrane interacting with cristal space] + METHACRYL-COA [mitochondrion] | several | 1.3.99.12 | - | -
METHYLACYLYLCOA-HYDROXY-RXN:Enoyl-CoA hydratase | METHACRYL-COA + H2O => (S)-3-hydroxy-isobutanoyl-CoA | mitochondrion | 4.2.1.17 | - | -
3-HYDROXYISOBUTYRYL-COA-HYDROLASE-RXN:NIL | (S)-3-hydroxy-isobutanoyl-CoA + H2O => H+ + (S)-3-hydroxy-isobutanoate + CO-A | mitochondrion | 3.1.2.4 | - | -
RXN-11213 | CO-A + NAD + CH3-MALONATE-S-ALD + H2O => H+ + PROPIONYL-COA + H2CO3 + NADH | mitochondrion | - | - | -
3-HYDROXYISOBUTYRATE-DEHYDROGENASE-RXN:NIL | (S)-3-hydroxy-isobutanoate + NAD => H+ + CH3-MALONATE-S-ALD + NADH | mitochondrion | 1.1.1.31 | - | -
BRANCHED-CHAINAMINOTRANSFERVAL-RXN:Branched-chain amino acid aminotransferase | L-Valine + 2-KETOGLUTARATE <=> 2-KETO-ISOVALERATE + L-Glutamate | plastid | 2.6.1.42 | - | -